Linoleic acid metabolism in Deinococcus maricopensis (strain DSM 21211 / LMG 22137 / NRRL B-23946 / LB-34)
Subsystem of Path2Models BMID000000141896, a genome-scale metabolic model of Deinococcus maricopensis (strain DSM 21211 / LMG 22137 / NRRL B-23946 / LB-34). It holds 1 reaction and 1 gene.
The model assigns no subsystems; reactions are grouped by the KEGG pathway of their KEGG reaction, so a group may be only a fragment of its pathway. Arrows are two-way because the pipeline did not curate directions.

- 2 H2O + gamma-linolenate + an oxidized electron acceptor <-> AH2 + linoleate + dioxygen in the intracellular. Linoleoyl-CoA,hydrogen-donor:oxygen oxidoreductase (EC 1.14.19.-, 1.14.19.3), encoded by MetaCyc_GHZG_1706_MONOMER. KEGG R07063.